Reactions with no subsystem in Saccharomyces cerevisiae S288C (part 75 of 128)
Subsystem of modelSCE_Humantransferin (edkerk/pcSecYeastSpecies), a genome-scale metabolic model of Saccharomyces cerevisiae S288C. It holds 21260 reactions and 874 genes.

- YIL048W_peptide -> YIL048W_translocate_1 in the cytoplasm. YIL048W_Post_translation_PSTA_sec_RAC_complex, no gene assigned.
- H2O + ATP + YIL048W_translocate_1 -> H+ + phosphate + ADP + YIL048W_translocate_2 in the cytoplasm. YIL048W_Post_translation_PSTA_sec_Ssa1_Ydj1_Snl1_complex, no gene assigned.
- YIL048W_translocate_2 -> YIL048W_translocate_3 in the cytoplasm. YIL048W_Post_translation_PSTA_sec_SEC61SEC63C_complex, no gene assigned.
- YIL053W_peptide -> YIL053W_folding in the cytoplasm. YIL053W folding into c, no gene assigned.
- YIL053W_folding -> YIL053W_misfolding in the cytoplasm. YIL053W Misfolding, no gene assigned.
- YIL053W_misfolding -> YIL053W_subunit in the cytoplasm. YIL053W Misfolding, no gene assigned.
- 325 H2O + 325 ATP + YIL053W_subunit -> 325 H+ + 325 phosphate + 19 L-glutamate + 3 L-methionine + 26 L-alanine + 3 L-glutamine + 325 ADP + 21 L-aspartate + 17 L-glycine + 6 L-arginine + 9 L-asparagine + 8 L-serine + 3 L-cysteine + 6 L-histidine + 21 L-isoleucine + 15 L-proline + 10 L-threonine + 5 L-tryptophan + 9 L-tyrosine + 17 L-leucine + 26 L-lysine + 13 L-phenylalanine + 14 L-valine in the cytoplasm. r_YIL053W_subunit_degradation, no gene assigned.
- YIL066C_peptide -> YIL066C_translocate_1 in the cytoplasm. YIL066C_Post_translation_PSTA_sec_RAC_complex, no gene assigned.
- H2O + ATP + YIL066C_translocate_1 -> H+ + phosphate + ADP + YIL066C_translocate_2 in the cytoplasm. YIL066C_Post_translation_PSTA_sec_Ssa1_Ydj1_Snl1_complex, no gene assigned.
- YIL066C_translocate_2 -> YIL066C_translocate_3 in the cytoplasm. YIL066C_Post_translation_PSTA_sec_SEC61SEC63C_complex, no gene assigned.
- YIL074C_peptide -> YIL074C_folding in the cytoplasm. YIL074C folding into c, no gene assigned.
- YIL074C_folding -> YIL074C_misfolding in the cytoplasm. YIL074C Misfolding, no gene assigned.
- YIL074C_misfolding -> YIL074C_subunit in the cytoplasm. YIL074C Misfolding, no gene assigned.
- 609 H2O + 609 ATP + YIL074C_subunit -> 609 H+ + 609 phosphate + 28 L-glutamate + 10 L-methionine + 38 L-alanine + 18 L-glutamine + 609 ADP + 22 L-aspartate + 30 L-glycine + 16 L-arginine + 27 L-asparagine + 47 L-serine + 4 L-cysteine + 12 L-histidine + 39 L-isoleucine + 17 L-proline + 26 L-threonine + 3 L-tryptophan + 14 L-tyrosine + 43 L-leucine + 27 L-lysine + 14 L-phenylalanine + 35 L-valine in the cytoplasm. r_YIL074C_subunit_degradation, no gene assigned.
- YIL078W_peptide -> YIL078W_folding in the cytoplasm. YIL078W folding into c, no gene assigned.
- YIL078W_folding -> YIL078W_misfolding in the cytoplasm. YIL078W Misfolding, no gene assigned.
- YIL078W_misfolding -> YIL078W_subunit in the cytoplasm. YIL078W Misfolding, no gene assigned.
- 954 H2O + 954 ATP + YIL078W_subunit -> 954 H+ + 954 phosphate + 64 L-glutamate + 23 L-methionine + 39 L-alanine + 27 L-glutamine + 954 ADP + 44 L-aspartate + 47 L-glycine + 39 L-arginine + 32 L-asparagine + 47 L-serine + 12 L-cysteine + 19 L-histidine + 35 L-isoleucine + 28 L-proline + 30 L-threonine + 13 L-tryptophan + 24 L-tyrosine + 62 L-leucine + 65 L-lysine + 39 L-phenylalanine + 46 L-valine in the cytoplasm. r_YIL078W_subunit_degradation, no gene assigned.
- YIL083C_peptide -> YIL083C_folding in the cytoplasm. YIL083C folding into c, no gene assigned.
- YIL083C_folding -> YIL083C_misfolding in the cytoplasm. YIL083C Misfolding, no gene assigned.
- YIL083C_misfolding -> YIL083C_subunit in the cytoplasm. YIL083C Misfolding, no gene assigned.
- 474 H2O + 474 ATP + YIL083C_subunit -> 474 H+ + 474 phosphate + 26 L-glutamate + 7 L-methionine + 20 L-alanine + 12 L-glutamine + 474 ADP + 18 L-aspartate + 14 L-glycine + 16 L-arginine + 22 L-asparagine + 25 L-serine + 2 L-cysteine + 10 L-histidine + 24 L-isoleucine + 18 L-proline + 26 L-threonine + 4 L-tryptophan + 14 L-tyrosine + 39 L-leucine + 30 L-lysine + 18 L-phenylalanine + 21 L-valine in the cytoplasm. r_YIL083C_subunit_degradation, no gene assigned.
- YIL099W_peptide -> YIL099W_translocate_1 in the cytoplasm. YIL099W signal peptide recognition, no gene assigned.
- YIL099W_translocate_1 -> YIL099W_translocate_2 in the cytoplasm. YIL099W signal peptide recognition, no gene assigned.
- 2 H2O + 2 GTP + YIL099W_translocate_2 -> H+ + 2 phosphate + 2 GDP + YIL099W_translocate_3 in the cytoplasm. Biding of YIL099W-SRPC-SRC to the translocator SEC61C SRCPC and SRC dissociation, no gene assigned.
- 2 H2O + 2 GTP + YIL099W_translocate_2 -> H+ + 2 phosphate + 2 GDP + YIL099W_translocate_3 in the cytoplasm. Biding of YIL099W-SRPC-SRC to the translocator SEC61C alternative SRCPC and SRC dissociation, no gene assigned.
- YIL107C_peptide -> YIL107C_folding in the cytoplasm. YIL107C folding into c, no gene assigned.
- YIL107C_folding -> YIL107C_misfolding in the cytoplasm. YIL107C Misfolding, no gene assigned.
- YIL107C_misfolding -> YIL107C_subunit in the cytoplasm. YIL107C Misfolding, no gene assigned.
- 1075 H2O + 1075 ATP + YIL107C_subunit -> 1075 H+ + 1075 phosphate + 44 L-glutamate + 17 L-methionine + 41 L-alanine + 24 L-glutamine + 1075 ADP + 60 L-aspartate + 40 L-glycine + 49 L-arginine + 66 L-asparagine + 81 L-serine + 4 L-cysteine + 17 L-histidine + 48 L-isoleucine + 51 L-proline + 47 L-threonine + 6 L-tryptophan + 29 L-tyrosine + 72 L-leucine + 62 L-lysine + 30 L-phenylalanine + 40 L-valine in the cytoplasm. r_YIL107C_subunit_degradation, no gene assigned.
- YIL116W_peptide -> YIL116W_folding in the cytoplasm. YIL116W folding into c, no gene assigned.
- YIL116W_folding -> YIL116W_misfolding in the cytoplasm. YIL116W Misfolding, no gene assigned.
- YIL116W_misfolding -> YIL116W_subunit in the cytoplasm. YIL116W Misfolding, no gene assigned.
- 500 H2O + 500 ATP + YIL116W_subunit -> 500 H+ + 500 phosphate + 23 L-glutamate + 10 L-methionine + 28 L-alanine + 9 L-glutamine + 500 ADP + 22 L-aspartate + 23 L-glycine + 14 L-arginine + 24 L-asparagine + 22 L-serine + 9 L-cysteine + 5 L-histidine + 22 L-isoleucine + 17 L-proline + 27 L-threonine + L-tryptophan + 18 L-tyrosine + 46 L-leucine + 28 L-lysine + 10 L-phenylalanine + 28 L-valine in the cytoplasm. r_YIL116W_subunit_degradation, no gene assigned.
- YIL124W_peptide -> YIL124W_translocate_1 in the cytoplasm. YIL124W_Post_translation_PSTA_sec_RAC_complex, no gene assigned.
- H2O + ATP + YIL124W_translocate_1 -> H+ + phosphate + ADP + YIL124W_translocate_2 in the cytoplasm. YIL124W_Post_translation_PSTA_sec_Ssa1_Ydj1_Snl1_complex, no gene assigned.
- YIL124W_translocate_2 -> YIL124W_translocate_3 in the cytoplasm. YIL124W_Post_translation_PSTA_sec_SEC61SEC63C_complex, no gene assigned.
- YIL145C_peptide -> YIL145C_folding in the cytoplasm. YIL145C folding into c, no gene assigned.
- YIL145C_folding -> YIL145C_misfolding in the cytoplasm. YIL145C Misfolding, no gene assigned.
- YIL145C_misfolding -> YIL145C_subunit in the cytoplasm. YIL145C Misfolding, no gene assigned.
- 401 H2O + 401 ATP + YIL145C_subunit -> 401 H+ + 401 phosphate + 21 L-glutamate + 8 L-methionine + 15 L-alanine + 14 L-glutamine + 401 ADP + 19 L-aspartate + 13 L-glycine + 17 L-arginine + 15 L-asparagine + 20 L-serine + 4 L-cysteine + 5 L-histidine + 22 L-isoleucine + 16 L-proline + 19 L-threonine + 2 L-tryptophan + 9 L-tyrosine + 29 L-leucine + 15 L-lysine + 15 L-phenylalanine + 32 L-valine in the cytoplasm. r_YIL145C_subunit_degradation, no gene assigned.
- YIL162W_peptide -> YIL162W_translocate_1 in the cytoplasm. YIL162W signal peptide recognition, no gene assigned.
- YIL162W_translocate_1 -> YIL162W_translocate_2 in the cytoplasm. YIL162W signal peptide recognition, no gene assigned.
- 2 H2O + 2 GTP + YIL162W_translocate_2 -> H+ + 2 phosphate + 2 GDP + YIL162W_translocate_3 in the cytoplasm. Biding of YIL162W-SRPC-SRC to the translocator SEC61C SRCPC and SRC dissociation, no gene assigned.
- 2 H2O + 2 GTP + YIL162W_translocate_2 -> H+ + 2 phosphate + 2 GDP + YIL162W_translocate_3 in the cytoplasm. Biding of YIL162W-SRPC-SRC to the translocator SEC61C alternative SRCPC and SRC dissociation, no gene assigned.
- 13 Glucose(3)Mannose(9)GlucoseNAc(2)-PP-dolichol + YIL162W -> 13 dolichyl phosphate + YIL162W_G3M9 in the endoplasmic reticulum. YIL162W_ERNG_NG_OSTC_complex ER N-glycosylation, no gene assigned.
- 13 H2O + YIL162W_G3M9 -> 13 D-glucose + YIL162W_G2M9 in the endoplasmic reticulum. YIL162W_ERNG_FLI_NG_Cwh41p_complex ER Glycan trimming I, no gene assigned.
- 13 H2O + YIL162W_G2M9 -> 13 D-glucose + YIL162W_G1M9 in the endoplasmic reticulum. YIL162W_ERNG_FLII_NG_Rot2p_complex ER Glycan trimming II, no gene assigned.
- 13 H2O + YIL162W_G1M9 -> 13 D-glucose + YIL162W_M9 in the endoplasmic reticulum. YIL162W_ERNG_FLIII_NG_Rot2p_complex ER Glycan trimming III, no gene assigned.
- 13 H2O + YIL162W_M9 -> 13 D-mannose + YIL162W_M8 in the endoplasmic reticulum. YIL162W_ERNG_FLIV_NG_Mns1p_complex ER demanosylation I, no gene assigned.
- H2O + GTP + YIL162W_M8 -> H+ + phosphate + GDP + YIL162W_M8_COP_coated in the endoplasmic reticulum. YIL162W_M8_s_COPII_normal_ERGL1A_sec_Sec12p_Sar1p_Sec23p_Sec24p_Erv29p_Bet1p_Bos1p_complex Pre budding complex forming for soluble proteins, no gene assigned.
- 13 H2O + 13 ATP + YIL162W_M9 -> 13 H+ + 13 phosphate + 13 ADP + YIL162W_M9_misf in the endoplasmic reticulum. YIL162W M9 ERAD misfold sec Kar2p complex, no gene assigned.
- YIL162W_M9_misf -> YIL162W_M9_misf_G1 in the endoplasmic reticulum. YIL162W M9 ERAD2B, no gene assigned.
- 13 H2O + YIL162W_M9_misf_G1 -> 13 D-mannose + YIL162W_M9_misf_G2 in the endoplasmic reticulum. YIL162W_M9_ER demanosylation_s_ERAD3A_sec_Mns1p_complex, no gene assigned.
- 13 H2O + YIL162W_M9_misf_G2 -> 13 D-mannose + YIL162W_M9_misf_G3 in the endoplasmic reticulum. YIL162W_M9_ERNG_FL_NG_Htm1p_Pdi1P complex ER demanosylation, no gene assigned.
- YIL162W_M9_misf_G3 -> YIL162W_M9_misf_G4 in the endoplasmic reticulum. YIL162W M9 GPImisfoldII, no gene assigned.
- YIL162W_M9_misf_G4 -> YIL162W_M9_misf_G5 in the endoplasmic reticulum. YIL162W_M9_Survaliancecplx formation of misfoled protein_Yos9p_Hrd3p_Hrd1p_Usa1p_Der1p, no gene assigned.
- YIL162W_M9_misf -> YIL162W_M9_misf2 in the endoplasmic reticulum. YIL162W M9 cycle accumulation, no gene assigned.
- 130 H2O + 130 ATP + YIL162W_M9_misf2 -> 130 H+ + 130 phosphate + 130 ADP + YIL162W_M9_misfolding_acc in the endoplasmic reticulum. YIL162W M9 cycle accumulation sec acc kar2p complex, no gene assigned.
- YIL172C_peptide -> YIL172C_folding in the cytoplasm. YIL172C folding into c, no gene assigned.
- YIL172C_folding -> YIL172C_misfolding in the cytoplasm. YIL172C Misfolding, no gene assigned.
- YIL172C_misfolding -> YIL172C_subunit in the cytoplasm. YIL172C Misfolding, no gene assigned.
- 765 H2O + 765 ATP + YIL172C_subunit -> 765 H+ + 765 phosphate + 50 L-glutamate + 11 L-methionine + 29 L-alanine + 11 L-glutamine + 765 ADP + 42 L-aspartate + 33 L-glycine + 30 L-arginine + 36 L-asparagine + 50 L-serine + 5 L-cysteine + 14 L-histidine + 34 L-isoleucine + 30 L-proline + 29 L-threonine + 20 L-tryptophan + 27 L-tyrosine + 38 L-leucine + 44 L-lysine + 36 L-phenylalanine + 21 L-valine in the cytoplasm. r_YIL172C_subunit_degradation, no gene assigned.
- YIR027C_peptide -> YIR027C_folding in the cytoplasm. YIR027C folding into c, no gene assigned.
- YIR027C_folding -> YIR027C_misfolding in the cytoplasm. YIR027C Misfolding, no gene assigned.
- YIR027C_misfolding -> YIR027C_subunit in the cytoplasm. YIR027C Misfolding, no gene assigned.
- 598 H2O + 598 ATP + YIR027C_subunit -> 598 H+ + 598 phosphate + 30 L-glutamate + 11 L-methionine + 29 L-alanine + 14 L-glutamine + 598 ADP + 21 L-aspartate + 38 L-glycine + 15 L-arginine + 19 L-asparagine + 33 L-serine + 11 L-cysteine + 15 L-histidine + 30 L-isoleucine + 29 L-proline + 33 L-threonine + 6 L-tryptophan + 10 L-tyrosine + 41 L-leucine + 23 L-lysine + 16 L-phenylalanine + 37 L-valine in the cytoplasm. r_YIR027C_subunit_degradation, no gene assigned.
- YIR028W_peptide -> YIR028W_translocate_1 in the cytoplasm. YIR028W_Post_translation_PSTA_sec_RAC_complex, no gene assigned.
- H2O + ATP + YIR028W_translocate_1 -> H+ + phosphate + ADP + YIR028W_translocate_2 in the cytoplasm. YIR028W_Post_translation_PSTA_sec_Ssa1_Ydj1_Snl1_complex, no gene assigned.
- YIR028W_translocate_2 -> YIR028W_translocate_3 in the cytoplasm. YIR028W_Post_translation_PSTA_sec_SEC61SEC63C_complex, no gene assigned.
- YIR029W_peptide -> YIR029W_folding in the cytoplasm. YIR029W folding into c, no gene assigned.
- YIR029W_folding -> YIR029W_misfolding in the cytoplasm. YIR029W Misfolding, no gene assigned.
- YIR029W_misfolding -> YIR029W_subunit in the cytoplasm. YIR029W Misfolding, no gene assigned.
- 445 H2O + 445 ATP + YIR029W_subunit -> 445 H+ + 445 phosphate + 29 L-glutamate + 6 L-methionine + 19 L-alanine + 7 L-glutamine + 445 ADP + 21 L-aspartate + 33 L-glycine + 20 L-arginine + 11 L-asparagine + 23 L-serine + 3 L-cysteine + 13 L-histidine + 28 L-isoleucine + 13 L-proline + 15 L-threonine + 9 L-tryptophan + 9 L-tyrosine + 18 L-leucine + 22 L-lysine + 18 L-phenylalanine + 27 L-valine in the cytoplasm. r_YIR029W_subunit_degradation, no gene assigned.
- YIR031C_peptide -> YIR031C_folding in the cytoplasm. YIR031C folding into c, no gene assigned.
- YIR031C_folding -> YIR031C_misfolding in the cytoplasm. YIR031C Misfolding, no gene assigned.
- YIR031C_misfolding -> YIR031C_subunit in the cytoplasm. YIR031C Misfolding, no gene assigned.
- 720 H2O + 720 ATP + YIR031C_subunit -> 720 H+ + 720 phosphate + 33 L-glutamate + 19 L-methionine + 40 L-alanine + 17 L-glutamine + 720 ADP + 36 L-aspartate + 27 L-glycine + 27 L-arginine + 30 L-asparagine + 30 L-serine + 6 L-cysteine + 15 L-histidine + 40 L-isoleucine + 31 L-proline + 37 L-threonine + 8 L-tryptophan + 19 L-tyrosine + 52 L-leucine + 34 L-lysine + 22 L-phenylalanine + 32 L-valine in the cytoplasm. r_YIR031C_subunit_degradation, no gene assigned.
- YIR032C_peptide -> YIR032C_folding in the cytoplasm. YIR032C folding into c, no gene assigned.
- YIR032C_folding -> YIR032C_misfolding in the cytoplasm. YIR032C Misfolding, no gene assigned.
- YIR032C_misfolding -> YIR032C_subunit in the cytoplasm. YIR032C Misfolding, no gene assigned.
- 253 H2O + 253 ATP + YIR032C_subunit -> 253 H+ + 253 phosphate + 17 L-glutamate + 5 L-methionine + 10 L-alanine + 9 L-glutamine + 253 ADP + 8 L-aspartate + 11 L-glycine + 6 L-arginine + 9 L-asparagine + 15 L-serine + 5 L-cysteine + 6 L-histidine + 12 L-isoleucine + 10 L-proline + 14 L-threonine + 2 L-tryptophan + 5 L-tyrosine + 16 L-leucine + 11 L-lysine + 7 L-phenylalanine + 18 L-valine in the cytoplasm. r_YIR032C_subunit_degradation, no gene assigned.
- YIR034C_peptide -> YIR034C_folding in the cytoplasm. YIR034C folding into c, no gene assigned.
- YIR034C_folding -> YIR034C_misfolding in the cytoplasm. YIR034C Misfolding, no gene assigned.
- YIR034C_misfolding -> YIR034C_subunit in the cytoplasm. YIR034C Misfolding, no gene assigned.
- 484 H2O + 484 ATP + YIR034C_subunit -> 484 H+ + 484 phosphate + 18 L-glutamate + 5 L-methionine + 37 L-alanine + 9 L-glutamine + 484 ADP + 22 L-aspartate + 21 L-glycine + 22 L-arginine + 14 L-asparagine + 17 L-serine + 4 L-cysteine + 11 L-histidine + 25 L-isoleucine + 28 L-proline + 25 L-threonine + 5 L-tryptophan + 9 L-tyrosine + 35 L-leucine + 26 L-lysine + 17 L-phenylalanine + 24 L-valine in the cytoplasm. r_YIR034C_subunit_degradation, no gene assigned.
- YIR036C_peptide -> YIR036C_folding in the cytoplasm. YIR036C folding into c, no gene assigned.
- YIR036C_folding -> YIR036C_misfolding in the cytoplasm. YIR036C Misfolding, no gene assigned.
- YIR036C_misfolding -> YIR036C_subunit in the cytoplasm. YIR036C Misfolding, no gene assigned.
- 341 H2O + 341 ATP + YIR036C_subunit -> 341 H+ + 341 phosphate + 16 L-glutamate + 7 L-methionine + 20 L-alanine + 13 L-glutamine + 341 ADP + 15 L-aspartate + 21 L-glycine + 13 L-arginine + 8 L-asparagine + 21 L-serine + 4 L-cysteine + 3 L-histidine + 16 L-isoleucine + 12 L-proline + 9 L-threonine + 2 L-tryptophan + 8 L-tyrosine + 27 L-leucine + 16 L-lysine + 8 L-phenylalanine + 25 L-valine in the cytoplasm. r_YIR036C_subunit_degradation, no gene assigned.
- YIR037W_peptide -> YIR037W_translocate_1 in the cytoplasm. YIR037W_Post_translation_PSTA_sec_RAC_complex, no gene assigned.
- H2O + ATP + YIR037W_translocate_1 -> H+ + phosphate + ADP + YIR037W_translocate_2 in the cytoplasm. YIR037W_Post_translation_PSTA_sec_Ssa1_Ydj1_Snl1_complex, no gene assigned.
- YIR037W_translocate_2 -> YIR037W_translocate_3 in the cytoplasm. YIR037W_Post_translation_PSTA_sec_SEC61SEC63C_complex, no gene assigned.
- YIR038C_peptide -> YIR038C_translocate_1 in the cytoplasm. YIR038C_Post_translation_PSTA_sec_RAC_complex, no gene assigned.
- H2O + ATP + YIR038C_translocate_1 -> H+ + phosphate + ADP + YIR038C_translocate_2 in the cytoplasm. YIR038C_Post_translation_PSTA_sec_Ssa1_Ydj1_Snl1_complex, no gene assigned.
- YIR038C_translocate_2 -> YIR038C_translocate_3 in the cytoplasm. YIR038C_Post_translation_PSTA_sec_SEC61SEC63C_complex, no gene assigned.
- YJL005W_peptide -> YJL005W_folding in the cytoplasm. YJL005W folding into c, no gene assigned.
- YJL005W_folding -> YJL005W_misfolding in the cytoplasm. YJL005W Misfolding, no gene assigned.
- YJL005W_misfolding -> YJL005W_subunit in the cytoplasm. YJL005W Misfolding, no gene assigned.
- 2633 H2O + 2633 ATP + YJL005W_subunit -> 2633 H+ + 2633 phosphate + 118 L-glutamate + 52 L-methionine + 94 L-alanine + 63 L-glutamine + 2633 ADP + 125 L-aspartate + 82 L-glycine + 102 L-arginine + 155 L-asparagine + 241 L-serine + 20 L-cysteine + 55 L-histidine + 112 L-isoleucine + 87 L-proline + 133 L-threonine + 12 L-tryptophan + 55 L-tyrosine + 211 L-leucine + 135 L-lysine + 74 L-phenylalanine + 101 L-valine in the cytoplasm. r_YJL005W_subunit_degradation, no gene assigned.
- YJL052W_peptide -> YJL052W_folding in the cytoplasm. YJL052W folding into c, no gene assigned.
- YJL052W_folding -> YJL052W_misfolding in the cytoplasm. YJL052W Misfolding, no gene assigned.
- YJL052W_misfolding -> YJL052W_subunit in the cytoplasm. YJL052W Misfolding, no gene assigned.
- 431 H2O + 431 ATP + YJL052W_subunit -> 431 H+ + 431 phosphate + 12 L-glutamate + 8 L-methionine + 35 L-alanine + 7 L-glutamine + 431 ADP + 25 L-aspartate + 26 L-glycine + 11 L-arginine + 10 L-asparagine + 23 L-serine + 2 L-cysteine + 8 L-histidine + 23 L-isoleucine + 13 L-proline + 23 L-threonine + 3 L-tryptophan + 12 L-tyrosine + 20 L-leucine + 28 L-lysine + 9 L-phenylalanine + 35 L-valine in the cytoplasm. r_YJL052W_subunit_degradation, no gene assigned.
- YJL060W_peptide -> YJL060W_folding in the cytoplasm. YJL060W folding into c, no gene assigned.
- YJL060W_folding -> YJL060W_misfolding in the cytoplasm. YJL060W Misfolding, no gene assigned.
- YJL060W_misfolding -> YJL060W_subunit in the cytoplasm. YJL060W Misfolding, no gene assigned.
- 577 H2O + 577 ATP + YJL060W_subunit -> 577 H+ + 577 phosphate + 35 L-glutamate + 6 L-methionine + 34 L-alanine + 13 L-glutamine + 577 ADP + 16 L-aspartate + 23 L-glycine + 16 L-arginine + 29 L-asparagine + 26 L-serine + 6 L-cysteine + 6 L-histidine + 35 L-isoleucine + 24 L-proline + 29 L-threonine + 5 L-tryptophan + 19 L-tyrosine + 40 L-leucine + 32 L-lysine + 25 L-phenylalanine + 26 L-valine in the cytoplasm. r_YJL060W_subunit_degradation, no gene assigned.
- YJL062W_peptide -> YJL062W_translocate_1 in the cytoplasm. YJL062W signal peptide recognition, no gene assigned.
- YJL062W_translocate_1 -> YJL062W_translocate_2 in the cytoplasm. YJL062W signal peptide recognition, no gene assigned.
- 2 H2O + 2 GTP + YJL062W_translocate_2 -> H+ + 2 phosphate + 2 GDP + YJL062W_translocate_3 in the cytoplasm. Biding of YJL062W-SRPC-SRC to the translocator SEC61C SRCPC and SRC dissociation, no gene assigned.
- 2 H2O + 2 GTP + YJL062W_translocate_2 -> H+ + 2 phosphate + 2 GDP + YJL062W_translocate_3 in the cytoplasm. Biding of YJL062W-SRPC-SRC to the translocator SEC61C alternative SRCPC and SRC dissociation, no gene assigned.
- YJL068C_peptide -> YJL068C_folding in the cytoplasm. YJL068C folding into c, no gene assigned.
- YJL068C_folding -> YJL068C_misfolding in the cytoplasm. YJL068C Misfolding, no gene assigned.
- YJL068C_misfolding -> YJL068C_subunit in the cytoplasm. YJL068C Misfolding, no gene assigned.
- 388 H2O + 388 ATP + YJL068C_subunit -> 388 H+ + 388 phosphate + 16 L-glutamate + 5 L-methionine + 20 L-alanine + 11 L-glutamine + 388 ADP + 19 L-aspartate + 24 L-glycine + 8 L-arginine + 15 L-asparagine + 19 L-serine + 5 L-cysteine + 13 L-histidine + 14 L-isoleucine + 16 L-proline + 11 L-threonine + 5 L-tryptophan + 19 L-tyrosine + 22 L-leucine + 22 L-lysine + 18 L-phenylalanine + 18 L-valine in the cytoplasm. r_YJL068C_subunit_degradation, no gene assigned.
- YJL088W_peptide -> YJL088W_folding in the cytoplasm. YJL088W folding into c, no gene assigned.
- YJL088W_folding -> YJL088W_misfolding in the cytoplasm. YJL088W Misfolding, no gene assigned.
- YJL088W_misfolding -> YJL088W_subunit in the cytoplasm. YJL088W Misfolding, no gene assigned.
- 439 H2O + 439 ATP + YJL088W_subunit -> 439 H+ + 439 phosphate + 21 L-glutamate + 10 L-methionine + 25 L-alanine + 11 L-glutamine + 439 ADP + 22 L-aspartate + 14 L-glycine + 11 L-arginine + 23 L-asparagine + 29 L-serine + 7 L-cysteine + 9 L-histidine + 28 L-isoleucine + 8 L-proline + 19 L-threonine + L-tryptophan + 4 L-tyrosine + 26 L-leucine + 26 L-lysine + 24 L-phenylalanine + 21 L-valine in the cytoplasm. r_YJL088W_subunit_degradation, no gene assigned.
- YJL091C_peptide -> YJL091C_translocate_1 in the cytoplasm. YJL091C_Post_translation_PSTB_sec_Sgt2_Get4_Get5_complex, no gene assigned.
- H2O + ATP + YJL091C_translocate_1 -> H+ + phosphate + ADP + YJL091C_translocate_2 in the cytoplasm. YJL091C_Post_translation_PSTB_sec_Get3_complex, no gene assigned.
- YJL097W_peptide -> YJL097W_translocate_1 in the cytoplasm. YJL097W signal peptide recognition, no gene assigned.
- YJL097W_translocate_1 -> YJL097W_translocate_2 in the cytoplasm. YJL097W signal peptide recognition, no gene assigned.
- 2 H2O + 2 GTP + YJL097W_translocate_2 -> H+ + 2 phosphate + 2 GDP + YJL097W_translocate_3 in the cytoplasm. Biding of YJL097W-SRPC-SRC to the translocator SEC61C SRCPC and SRC dissociation, no gene assigned.
- 2 H2O + 2 GTP + YJL097W_translocate_2 -> H+ + 2 phosphate + 2 GDP + YJL097W_translocate_3 in the cytoplasm. Biding of YJL097W-SRPC-SRC to the translocator SEC61C alternative SRCPC and SRC dissociation, no gene assigned.
- YJL100W_peptide -> YJL100W_translocate_1 in the cytoplasm. YJL100W_Post_translation_PSTA_sec_RAC_complex, no gene assigned.
- H2O + ATP + YJL100W_translocate_1 -> H+ + phosphate + ADP + YJL100W_translocate_2 in the cytoplasm. YJL100W_Post_translation_PSTA_sec_Ssa1_Ydj1_Snl1_complex, no gene assigned.
- YJL100W_translocate_2 -> YJL100W_translocate_3 in the cytoplasm. YJL100W_Post_translation_PSTA_sec_SEC61SEC63C_complex, no gene assigned.
- YJL101C_peptide -> YJL101C_folding in the cytoplasm. YJL101C folding into c, no gene assigned.
- YJL101C_folding -> YJL101C_misfolding in the cytoplasm. YJL101C Misfolding, no gene assigned.
- YJL101C_misfolding -> YJL101C_subunit in the cytoplasm. YJL101C Misfolding, no gene assigned.
- 881 H2O + 881 ATP + YJL101C_subunit -> 881 H+ + 881 phosphate + 43 L-glutamate + 16 L-methionine + 41 L-alanine + 18 L-glutamine + 881 ADP + 53 L-aspartate + 29 L-glycine + 34 L-arginine + 41 L-asparagine + 48 L-serine + 9 L-cysteine + 19 L-histidine + 36 L-isoleucine + 36 L-proline + 30 L-threonine + 11 L-tryptophan + 30 L-tyrosine + 61 L-leucine + 49 L-lysine + 39 L-phenylalanine + 36 L-valine in the cytoplasm. r_YJL101C_subunit_degradation, no gene assigned.
- YJL121C_peptide -> YJL121C_folding in the cytoplasm. YJL121C folding into c, no gene assigned.
- YJL121C_folding -> YJL121C_misfolding in the cytoplasm. YJL121C Misfolding, no gene assigned.
- YJL121C_misfolding -> YJL121C_subunit in the cytoplasm. YJL121C Misfolding, no gene assigned.
- 309 H2O + 309 ATP + YJL121C_subunit -> 309 H+ + 309 phosphate + 13 L-glutamate + 11 L-methionine + 23 L-alanine + 5 L-glutamine + 309 ADP + 18 L-aspartate + 16 L-glycine + 6 L-arginine + 7 L-asparagine + 11 L-serine + 5 L-cysteine + 9 L-histidine + 14 L-isoleucine + 16 L-proline + 12 L-threonine + 2 L-tryptophan + L-tyrosine + 18 L-leucine + 19 L-lysine + 13 L-phenylalanine + 20 L-valine in the cytoplasm. r_YJL121C_subunit_degradation, no gene assigned.
- YJL126W_peptide -> YJL126W_folding in the cytoplasm. YJL126W folding into c, no gene assigned.
- YJL126W_folding -> YJL126W_misfolding in the cytoplasm. YJL126W Misfolding, no gene assigned.
- YJL126W_misfolding -> YJL126W_subunit in the cytoplasm. YJL126W Misfolding, no gene assigned.
- 399 H2O + 399 ATP + YJL126W_subunit -> 399 H+ + 399 phosphate + 19 L-glutamate + 8 L-methionine + 18 L-alanine + 16 L-glutamine + 399 ADP + 22 L-aspartate + 15 L-glycine + 17 L-arginine + 9 L-asparagine + 28 L-serine + 4 L-cysteine + 10 L-histidine + 21 L-isoleucine + 18 L-proline + 7 L-threonine + 5 L-tryptophan + 6 L-tyrosine + 37 L-leucine + 21 L-lysine + 8 L-phenylalanine + 19 L-valine in the cytoplasm. r_YJL126W_subunit_degradation, no gene assigned.
- YJL129C_peptide -> YJL129C_translocate_1 in the cytoplasm. YJL129C signal peptide recognition, no gene assigned.
- YJL129C_translocate_1 -> YJL129C_translocate_2 in the cytoplasm. YJL129C signal peptide recognition, no gene assigned.
- 2 H2O + 2 GTP + YJL129C_translocate_2 -> H+ + 2 phosphate + 2 GDP + YJL129C_translocate_3 in the cytoplasm. Biding of YJL129C-SRPC-SRC to the translocator SEC61C SRCPC and SRC dissociation, no gene assigned.
- 2 H2O + 2 GTP + YJL129C_translocate_2 -> H+ + 2 phosphate + 2 GDP + YJL129C_translocate_3 in the cytoplasm. Biding of YJL129C-SRPC-SRC to the translocator SEC61C alternative SRCPC and SRC dissociation, no gene assigned.
- 15 Glucose(3)Mannose(9)GlucoseNAc(2)-PP-dolichol + YJL129C -> 15 dolichyl phosphate + YJL129C_G3M9 in the endoplasmic reticulum. YJL129C_ERNG_NG_OSTC_complex ER N-glycosylation, no gene assigned.
- 15 H2O + YJL129C_G3M9 -> 15 D-glucose + YJL129C_G2M9 in the endoplasmic reticulum. YJL129C_ERNG_FLI_NG_Cwh41p_complex ER Glycan trimming I, no gene assigned.
- 15 H2O + YJL129C_G2M9 -> 15 D-glucose + YJL129C_G1M9 in the endoplasmic reticulum. YJL129C_ERNG_FLII_NG_Rot2p_complex ER Glycan trimming II, no gene assigned.
- 15 H2O + YJL129C_G1M9 -> 15 D-glucose + YJL129C_M9 in the endoplasmic reticulum. YJL129C_ERNG_FLIII_NG_Rot2p_complex ER Glycan trimming III, no gene assigned.
- 15 H2O + YJL129C_M9 -> 15 D-mannose + YJL129C_M8 in the endoplasmic reticulum. YJL129C_ERNG_FLIV_NG_Mns1p_complex ER demanosylation I, no gene assigned.
- H2O + GTP + YJL129C_M8 -> H+ + phosphate + GDP + YJL129C_M8_COP_coated in the endoplasmic reticulum. YJL129C_M8_COPII_TransM_ERGL1B_sec_Sec12p_Sar1p_Sec23p_Sec24p_Bet1p_Bos1p_complex Pre budding complex forming for soluble proteins, no gene assigned.
- 31 H2O + 31 ATP + YJL129C_M9 -> 31 H+ + 31 phosphate + 31 ADP + YJL129C_M9_misf in the endoplasmic reticulum. YJL129C M9 ERAD misfold sec Kar2p complex, no gene assigned.
- YJL129C_M9_misf -> YJL129C_M9_misf_G1 in the endoplasmic reticulum. YJL129C M9 ERAD2B, no gene assigned.
- 15 H2O + YJL129C_M9_misf_G1 -> 15 D-mannose + YJL129C_M9_misf_G2 in the endoplasmic reticulum. YJL129C_M9_ER demanosylation_s_ERAD3A_sec_Mns1p_complex, no gene assigned.
- 15 H2O + YJL129C_M9_misf_G2 -> 15 D-mannose + YJL129C_M9_misf_G3 in the endoplasmic reticulum. YJL129C_M9_ERNG_FL_NG_Htm1p_Pdi1P complex ER demanosylation, no gene assigned.
- YJL129C_M9_misf_G3 -> YJL129C_M9_misf_G4 in the endoplasmic reticulum. YJL129C M9 GPImisfoldII, no gene assigned.
- YJL129C_M9_misf_G4 -> YJL129C_M9_misf_G5 in the endoplasmic reticulum. YJL129C_M9_Survaliancecplx formation of misfoled protein_Yos9p_Hrd3p_Hrd1p_Usa1p_Der1p, no gene assigned.
- YJL129C_M9_misf -> YJL129C_M9_misf2 in the endoplasmic reticulum. YJL129C M9 cycle accumulation, no gene assigned.
- 310 H2O + 310 ATP + YJL129C_M9_misf2 -> 310 H+ + 310 phosphate + 310 ADP + YJL129C_M9_misfolding_acc in the endoplasmic reticulum. YJL129C M9 cycle accumulation sec acc kar2p complex, no gene assigned.
- YJL130C_peptide -> YJL130C_folding in the cytoplasm. YJL130C folding into c, no gene assigned.
- YJL130C_folding -> YJL130C_misfolding in the cytoplasm. YJL130C Misfolding, no gene assigned.
- YJL130C_misfolding -> YJL130C_subunit in the cytoplasm. YJL130C Misfolding, no gene assigned.
- 2878 H2O + 2878 ATP + YJL130C_subunit -> 2878 H+ + 2878 phosphate + 150 L-glutamate + 48 L-methionine + 175 L-alanine + 60 L-glutamine + 2878 ADP + 126 L-aspartate + 132 L-glycine + 103 L-arginine + 109 L-asparagine + 168 L-serine + 23 L-cysteine + 44 L-histidine + 145 L-isoleucine + 104 L-proline + 128 L-threonine + 14 L-tryptophan + 80 L-tyrosine + 204 L-leucine + 127 L-lysine + 84 L-phenylalanine + 191 L-valine in the cytoplasm. r_YJL130C_subunit_degradation, no gene assigned.
- YJL134W_peptide -> YJL134W_translocate_1 in the cytoplasm. YJL134W_Post_translation_PSTA_sec_RAC_complex, no gene assigned.
- H2O + ATP + YJL134W_translocate_1 -> H+ + phosphate + ADP + YJL134W_translocate_2 in the cytoplasm. YJL134W_Post_translation_PSTA_sec_Ssa1_Ydj1_Snl1_complex, no gene assigned.
- YJL134W_translocate_2 -> YJL134W_translocate_3 in the cytoplasm. YJL134W_Post_translation_PSTA_sec_SEC61SEC63C_complex, no gene assigned.
- YJL137C_peptide -> YJL137C_translocate_1 in the cytoplasm. YJL137C_Post_translation_PSTA_sec_RAC_complex, no gene assigned.
- H2O + ATP + YJL137C_translocate_1 -> H+ + phosphate + ADP + YJL137C_translocate_2 in the cytoplasm. YJL137C_Post_translation_PSTA_sec_Ssa1_Ydj1_Snl1_complex, no gene assigned.
- YJL137C_translocate_2 -> YJL137C_translocate_3 in the cytoplasm. YJL137C_Post_translation_PSTA_sec_SEC61SEC63C_complex, no gene assigned.
- YJL139C_peptide -> YJL139C_translocate_1 in the cytoplasm. YJL139C signal peptide recognition, no gene assigned.
- YJL139C_translocate_1 -> YJL139C_translocate_2 in the cytoplasm. YJL139C signal peptide recognition, no gene assigned.
- 2 H2O + 2 GTP + YJL139C_translocate_2 -> H+ + 2 phosphate + 2 GDP + YJL139C_translocate_3 in the cytoplasm. Biding of YJL139C-SRPC-SRC to the translocator SEC61C SRCPC and SRC dissociation, no gene assigned.
- 2 H2O + 2 GTP + YJL139C_translocate_2 -> H+ + 2 phosphate + 2 GDP + YJL139C_translocate_3 in the cytoplasm. Biding of YJL139C-SRPC-SRC to the translocator SEC61C alternative SRCPC and SRC dissociation, no gene assigned.
- 5 Glucose(3)Mannose(9)GlucoseNAc(2)-PP-dolichol + YJL139C -> 5 dolichyl phosphate + YJL139C_G3M9 in the endoplasmic reticulum. YJL139C_ERNG_NG_OSTC_complex ER N-glycosylation, no gene assigned.
- 5 H2O + YJL139C_G3M9 -> 5 D-glucose + YJL139C_G2M9 in the endoplasmic reticulum. YJL139C_ERNG_FLI_NG_Cwh41p_complex ER Glycan trimming I, no gene assigned.
- 5 H2O + YJL139C_G2M9 -> 5 D-glucose + YJL139C_G1M9 in the endoplasmic reticulum. YJL139C_ERNG_FLII_NG_Rot2p_complex ER Glycan trimming II, no gene assigned.
- 5 H2O + YJL139C_G1M9 -> 5 D-glucose + YJL139C_M9 in the endoplasmic reticulum. YJL139C_ERNG_FLIII_NG_Rot2p_complex ER Glycan trimming III, no gene assigned.
- 5 H2O + YJL139C_M9 -> 5 D-mannose + YJL139C_M8 in the endoplasmic reticulum. YJL139C_ERNG_FLIV_NG_Mns1p_complex ER demanosylation I, no gene assigned.
- H2O + GTP + YJL139C_M8 -> H+ + phosphate + GDP + YJL139C_M8_COP_coated in the endoplasmic reticulum. YJL139C_M8_COPII_TransM_ERGL1B_sec_Sec12p_Sar1p_Sec23p_Sec24p_Bet1p_Bos1p_complex Pre budding complex forming for soluble proteins, no gene assigned.
- 11 H2O + 11 ATP + YJL139C_M9 -> 11 H+ + 11 phosphate + 11 ADP + YJL139C_M9_misf in the endoplasmic reticulum. YJL139C M9 ERAD misfold sec Kar2p complex, no gene assigned.
- YJL139C_M9_misf -> YJL139C_M9_misf_G1 in the endoplasmic reticulum. YJL139C M9 ERAD2B, no gene assigned.
- 5 H2O + YJL139C_M9_misf_G1 -> 5 D-mannose + YJL139C_M9_misf_G2 in the endoplasmic reticulum. YJL139C_M9_ER demanosylation_s_ERAD3A_sec_Mns1p_complex, no gene assigned.
- 5 H2O + YJL139C_M9_misf_G2 -> 5 D-mannose + YJL139C_M9_misf_G3 in the endoplasmic reticulum. YJL139C_M9_ERNG_FL_NG_Htm1p_Pdi1P complex ER demanosylation, no gene assigned.
- YJL139C_M9_misf_G3 -> YJL139C_M9_misf_G4 in the endoplasmic reticulum. YJL139C M9 GPImisfoldII, no gene assigned.
- YJL139C_M9_misf_G4 -> YJL139C_M9_misf_G5 in the endoplasmic reticulum. YJL139C_M9_Survaliancecplx formation of misfoled protein_Yos9p_Hrd3p_Hrd1p_Usa1p_Der1p, no gene assigned.
- YJL139C_M9_misf -> YJL139C_M9_misf2 in the endoplasmic reticulum. YJL139C M9 cycle accumulation, no gene assigned.
- 110 H2O + 110 ATP + YJL139C_M9_misf2 -> 110 H+ + 110 phosphate + 110 ADP + YJL139C_M9_misfolding_acc in the endoplasmic reticulum. YJL139C M9 cycle accumulation sec acc kar2p complex, no gene assigned.
- YJL153C_peptide -> YJL153C_folding in the cytoplasm. YJL153C folding into c, no gene assigned.
- YJL153C_folding -> YJL153C_misfolding in the cytoplasm. YJL153C Misfolding, no gene assigned.
- YJL153C_misfolding -> YJL153C_subunit in the cytoplasm. YJL153C Misfolding, no gene assigned.
- 692 H2O + 692 ATP + YJL153C_subunit -> 692 H+ + 692 phosphate + 32 L-glutamate + 12 L-methionine + 31 L-alanine + 19 L-glutamine + 692 ADP + 34 L-aspartate + 31 L-glycine + 17 L-arginine + 39 L-asparagine + 35 L-serine + 6 L-cysteine + 9 L-histidine + 32 L-isoleucine + 25 L-proline + 29 L-threonine + 4 L-tryptophan + 21 L-tyrosine + 56 L-leucine + 40 L-lysine + 20 L-phenylalanine + 42 L-valine in the cytoplasm. r_YJL153C_subunit_degradation, no gene assigned.
- YJL155C_peptide -> YJL155C_folding in the cytoplasm. YJL155C folding into c, no gene assigned.
- YJL155C_folding -> YJL155C_misfolding in the cytoplasm. YJL155C Misfolding, no gene assigned.
- YJL155C_misfolding -> YJL155C_subunit in the cytoplasm. YJL155C Misfolding, no gene assigned.
- 587 H2O + 587 ATP + YJL155C_subunit -> 587 H+ + 587 phosphate + 40 L-glutamate + 11 L-methionine + 22 L-alanine + 16 L-glutamine + 587 ADP + 26 L-aspartate + 19 L-glycine + 25 L-arginine + 28 L-asparagine + 31 L-serine + 5 L-cysteine + 6 L-histidine + 36 L-isoleucine + 18 L-proline + 21 L-threonine + 7 L-tryptophan + 23 L-tyrosine + 34 L-leucine + 39 L-lysine + 18 L-phenylalanine + 28 L-valine in the cytoplasm. r_YJL155C_subunit_degradation, no gene assigned.
- YJL167W_peptide -> YJL167W_folding in the cytoplasm. YJL167W folding into c, no gene assigned.
- YJL167W_folding -> YJL167W_misfolding in the cytoplasm. YJL167W Misfolding, no gene assigned.
- YJL167W_misfolding -> YJL167W_subunit in the cytoplasm. YJL167W Misfolding, no gene assigned.
- 457 H2O + 457 ATP + YJL167W_subunit -> 457 H+ + 457 phosphate + 31 L-glutamate + 8 L-methionine + 28 L-alanine + 14 L-glutamine + 457 ADP + 24 L-aspartate + 16 L-glycine + 11 L-arginine + 13 L-asparagine + 18 L-serine + 6 L-cysteine + 5 L-histidine + 23 L-isoleucine + 9 L-proline + 15 L-threonine + 4 L-tryptophan + 20 L-tyrosine + 37 L-leucine + 35 L-lysine + 16 L-phenylalanine + 20 L-valine in the cytoplasm. r_YJL167W_subunit_degradation, no gene assigned.
- YJL196C_peptide -> YJL196C_translocate_1 in the cytoplasm. YJL196C_Post_translation_PSTA_sec_RAC_complex, no gene assigned.
- H2O + ATP + YJL196C_translocate_1 -> H+ + phosphate + ADP + YJL196C_translocate_2 in the cytoplasm. YJL196C_Post_translation_PSTA_sec_Ssa1_Ydj1_Snl1_complex, no gene assigned.
- YJL196C_translocate_2 -> YJL196C_translocate_3 in the cytoplasm. YJL196C_Post_translation_PSTA_sec_SEC61SEC63C_complex, no gene assigned.
- YJL198W_peptide -> YJL198W_translocate_1 in the cytoplasm. YJL198W_Post_translation_PSTA_sec_RAC_complex, no gene assigned.
- H2O + ATP + YJL198W_translocate_1 -> H+ + phosphate + ADP + YJL198W_translocate_2 in the cytoplasm. YJL198W_Post_translation_PSTA_sec_Ssa1_Ydj1_Snl1_complex, no gene assigned.
- YJL198W_translocate_2 -> YJL198W_translocate_3 in the cytoplasm. YJL198W_Post_translation_PSTA_sec_SEC61SEC63C_complex, no gene assigned.
- YJL212C_peptide -> YJL212C_translocate_1 in the cytoplasm. YJL212C_Post_translation_PSTA_sec_RAC_complex, no gene assigned.
- H2O + ATP + YJL212C_translocate_1 -> H+ + phosphate + ADP + YJL212C_translocate_2 in the cytoplasm. YJL212C_Post_translation_PSTA_sec_Ssa1_Ydj1_Snl1_complex, no gene assigned.
- YJL212C_translocate_2 -> YJL212C_translocate_3 in the cytoplasm. YJL212C_Post_translation_PSTA_sec_SEC61SEC63C_complex, no gene assigned.
- 2 Glucose(3)Mannose(9)GlucoseNAc(2)-PP-dolichol + YJL212C -> 2 dolichyl phosphate + YJL212C_G3M9 in the endoplasmic reticulum. YJL212C_ERNG_NG_OSTC_complex ER N-glycosylation, no gene assigned.
- 2 H2O + YJL212C_G3M9 -> 2 D-glucose + YJL212C_G2M9 in the endoplasmic reticulum. YJL212C_ERNG_FLI_NG_Cwh41p_complex ER Glycan trimming I, no gene assigned.
- 2 H2O + YJL212C_G2M9 -> 2 D-glucose + YJL212C_G1M9 in the endoplasmic reticulum. YJL212C_ERNG_FLII_NG_Rot2p_complex ER Glycan trimming II, no gene assigned.
- 2 H2O + YJL212C_G1M9 -> 2 D-glucose + YJL212C_M9 in the endoplasmic reticulum. YJL212C_ERNG_FLIII_NG_Rot2p_complex ER Glycan trimming III, no gene assigned.
- 2 H2O + YJL212C_M9 -> 2 D-mannose + YJL212C_M8 in the endoplasmic reticulum. YJL212C_ERNG_FLIV_NG_Mns1p_complex ER demanosylation I, no gene assigned.
- H2O + GTP + YJL212C_M8 -> H+ + phosphate + GDP + YJL212C_M8_COP_coated in the endoplasmic reticulum. YJL212C_M8_COPII_TransM_ERGL1B_sec_Sec12p_Sar1p_Sec23p_Sec24p_Bet1p_Bos1p_complex Pre budding complex forming for soluble proteins, no gene assigned.
- 20 H2O + 20 ATP + YJL212C_M9 -> 20 H+ + 20 phosphate + 20 ADP + YJL212C_M9_misf in the endoplasmic reticulum. YJL212C M9 ERAD misfold sec Kar2p complex, no gene assigned.
- YJL212C_M9_misf -> YJL212C_M9_misf_G1 in the endoplasmic reticulum. YJL212C M9 ERAD2B, no gene assigned.
- 2 H2O + YJL212C_M9_misf_G1 -> 2 D-mannose + YJL212C_M9_misf_G2 in the endoplasmic reticulum. YJL212C_M9_ER demanosylation_s_ERAD3A_sec_Mns1p_complex, no gene assigned.
- 2 H2O + YJL212C_M9_misf_G2 -> 2 D-mannose + YJL212C_M9_misf_G3 in the endoplasmic reticulum. YJL212C_M9_ERNG_FL_NG_Htm1p_Pdi1P complex ER demanosylation, no gene assigned.